Alternate Carbon Metabolism in an organism or community that the file does not name
Subsystem of ST32122_grampos_2022gapclosed (jeremymchacon/comets_protocols), a genome-scale metabolic model of an organism or community that the file does not name. It holds 135 reactions and 184 genes.
The model file names no subsystems; reactions are grouped by the subsystem or pathway that their identifiers have in BiGG, VMH, KEGG or MetaCyc, so a group may be only a fragment of its pathway.

1. S-Propane-1,2-diol facilitated transport (12PPDt)
   (S)-Propane-1,2-diol [extracellular space] ⇌ (S)-Propane-1,2-diol [cytosol]
   Genes: G_ST2767713578 or ST2767718983

2. Lacaldehyde reductase (S-propane-1,2-diol forming) (LCARS), EC 1.1.1.77
   H+ + L-Lactaldehyde + NADH ⇌ (S)-Propane-1,2-diol + NAD+  (cytosol)
   Genes: G_ST2767721542 or ST2767722064

3. 2hh24dd hydratase (2HH24DDH1)
   H2O + 2-Hydroxyhepta-2-4-dienedioate → 2,4-Dihydroxyhept-2-enedioate  (cytosol)
   Genes: ST2767720024

4. 2,4-dihydroxyhept-2-ene-1,7-dioic acid aldolase (DHEDAA), EC 4.1.2.52
   2,4-Dihydroxyhept-2-enedioate → Pyruvate + Succinic semialdehyde  (cytosol)

5. 2-dehydro-3-deoxy-6-phosphogalactonate aldolase (DDPGALA), EC 4.1.2.55
   2-Dehydro-3-deoxy-D-galactonate 6-phosphate ⇌ Glyceraldehyde 3-phosphate + Pyruvate  (cytosol)

6. Tagatose-bisphosphate aldolase (TGBPA), EC 4.1.2.40
   D-Tagatose 1,6-biphosphate ⇌ Dihydroxyacetone phosphate + Glyceraldehyde 3-phosphate  (cytosol)
   Genes: G_ST2767712670 or ST2767721179

7. Rhamnulose-1-phosphate aldolase (RMPA), EC 4.1.2.19
   L-Rhamnulose 1-phosphate ⇌ Dihydroxyacetone phosphate + L-Lactaldehyde  (cytosol)

8. L-fuculose 1-phosphate aldolase (FCLPA), EC 4.1.2.17
   L-Fuculose 1-phosphate ⇌ Dihydroxyacetone phosphate + L-Lactaldehyde  (cytosol)

9. Lactaldehyde dehydrogenase (LCADi), EC 1.2.1.22
   H2O + L-Lactaldehyde + NAD+ → 2 H+ + L-Lactate + NADH  (cytosol)
   Genes: G_ST2767713880 or ST2767714551 or ST2767716427 or ST2767717004 or ST2767720107 or ST2767720950

10. Methylisocitrate lyase (MCITL2), EC 4.1.3.30
   Methylisocitrate ⇌ Pyruvate + Succinate  (cytosol)
   Genes: G_ST2767712592 or ST2767712968 or ST2767714228 or ST2767722589

11. 3-oxoacid CoA-transferase (Succinyl-CoA: 3-methylbutanoate) (OCOAT2r)
   Succinyl-CoA + 3-Methylbutanoic acid ⇌ Succinate + Isovaleryl-CoA  (cytosol)
   Genes: ST2767721413

12. Propanoyl-CoA: succinate CoA-transferase (PPCSCT), EC 2.8.3.1
   Propanoyl-CoA + Succinate → Propionate (n-C3:0) + Succinyl-CoA  (cytosol)
   Genes: ST2767721413

13. Acetate-CoA ligase (ADP-forming) (ACCOAL), EC 6.2.1.13
   ATP + CoA + Propionate (n-C3:0) → ADP + Phosphate + Propanoyl-CoA  (cytosol)
   Genes: ST2767720346

14. 2-methylcitrate synthase (MCITS), EC 2.3.3.5
   H2O + Oxaloacetate + Propanoyl-CoA → 2-Methylcitrate + CoA + H+  (cytosol)
   Genes: ST2767715427

15. Phosphate acetyltransferase (PTA2), EC 2.3.1.8
   Phosphate + Propanoyl-CoA → CoA + Propanoyl phosphate  (cytosol)

16. Propionate kinase (PPAKr), EC 2.7.2.15
   ADP + Propanoyl phosphate ⇌ ATP + Propionate (n-C3:0)  (cytosol)
   Genes: G_ST2767715921 or ST2767717938

17. Methylmalonyl-CoA mutase (MMM)
   Succinyl-CoA → (S)-Methylmalonyl-CoA  (cytosol)
   Genes: ST2767714687

18. Methylmalonyl-CoA epimerase (MME), EC 5.1.99.1
   (R)-Methylmalonyl-CoA ⇌ (S)-Methylmalonyl-CoA  (cytosol)
   Genes: G_ST2767715946 or ST2767721406

19. Methylmalonyl-CoA mutase (MMM2), EC 5.4.99.2
   Succinyl-CoA → (R)-Methylmalonyl-CoA  (cytosol)
   Genes: G_ST2767714687 or ST2767720584 or (G_ST2767716476 and ST2767716567) or (G_ST2767721962 and ST2767721963)

20. 3-hydroxycinnamate hydroxylase (3HCINNMH), EC 1.14.13.127
   3-hydroxycinnamic acid + H+ + NADH + O2 → 2,3-dihydroxicinnamic acid + H2O + NAD+  (cytosol)
   Genes: ST2767712684

21. 2,3-dihydroxycinnamate 1,2-dioxygenase (DHCINDO), EC 1.13.11.16
   2,3-dihydroxicinnamic acid + O2 → H+ + 2-hydroxy-6-ketononatrienedioate  (cytosol)
   Genes: ST2767720325

22. 2-hydroxy-6-ketononotrienedioate hydrolase (HKNTDH), EC 3.7.1.14
   H2O + 2-hydroxy-6-ketononatrienedioate → Fumarate + H+ + 2-Oxopent-4-enoate  (cytosol)
   Genes: ST2767720319

23. 2-oxopent-4-enoate hydratase (OP4ENH), EC 4.2.1.80
   H2O + 2-Oxopent-4-enoate → 4-Hydroxy-2-oxopentanoate  (cytosol)
   Genes: ST2767720326

24. 4-hydroxy-2-oxopentanoate aldolase (HOPNTAL), EC 4.1.3.39
   4-Hydroxy-2-oxopentanoate → Acetaldehyde + Pyruvate  (cytosol)
   Genes: ST2767720328

25. Aldehyde dehydrogenase (acetaldehyde, NAD) (ALDD2x), EC 1.2.1.5
   Acetaldehyde + H2O + NAD+ → Acetate + 2 H+ + NADH  (cytosol)
   Genes: G_ST2767713725 or ST2767713835 or ST2767714551 or ST2767716427 or ST2767717004 or ST2767720920 or ST2767720950 or ST2767721542 or ST2767721849 or (G_ST2767719331 and ST2767720920) or (G_ST2767719895 and ST2767721726)

26. Aldehyde dehydrogenase (acetaldehyde, NADP) (ALDD2y), EC 1.2.1.5
   Acetaldehyde + H2O + NADP+ → Acetate + 2 H+ + NADPH  (cytosol)
   Genes: ST2767720950

27. 3-(3-hydroxy-phenyl)propionate hydroxylase (3HPPPNH), EC 1.14.13.127
   3-(3-hydroxy-phenyl)propionate + H+ + NADH + O2 → 3-(2,3-Dihydroxyphenyl)propanoate + H2O + NAD+  (cytosol)
   Genes: ST2767712684

28. 2,3-dihydroxypheylpropionate 1,2-dioxygenase (HPPPNDO), EC 1.13.11.16
   3-(2,3-Dihydroxyphenyl)propanoate + O2 → H+ + 2-Hydroxy-6-oxonona-2,4-diene-1,9-dioate  (cytosol)
   Genes: ST2767720325

29. 2-hydroxy-6-ketonona-2,4-dienedioic acid hydrolase (HKNDDH), EC 3.7.1.14
   H2O + 2-Hydroxy-6-oxonona-2,4-diene-1,9-dioate → H+ + 2-Oxopent-4-enoate + Succinate  (cytosol)
   Genes: ST2767720319

30. 5-dehydro-D-gluconate reductase (5DGLCNR), EC 1.1.1.69
   5-Dehydro-D-gluconate + H+ + NADPH ⇌ D-Gluconate + NADP+  (cytosol)
   Genes: ST2767720137

31. Gluconokinase (GNK), EC 2.7.1.12
   ATP + D-Gluconate → 6-Phospho-D-gluconate + ADP + H+  (cytosol)
   Genes: G_ST2767720139 or ST2767721147

32. Arbutin 6-phosphate glucohydrolase (AB6PGH), EC 3.2.1.86
   Arbutin 6-phosphate + H2O → D-Glucose 6-phosphate + Hydroquinone  (cytosol)
   Genes: ST2767718876

33. Phosphoglucomutase (PGMT), EC 5.4.2.5
   D-Glucose 1-phosphate ⇌ D-Glucose 6-phosphate  (cytosol)
   Genes: G_ST2767713015 or ST2767713141 or ST2767720406 or ST2767721041

34. Alpha,alpha-trehalose-phosphate synthase (UDP-forming) (TRE6PS), EC 2.4.1.15
   D-Glucose 6-phosphate + UDPglucose → H+ + Alpha,alpha'-Trehalose 6-phosphate + UDP  (cytosol)
   Genes: ST2767717939

35. Trehalose-6-phosphate hydrolase (TRE6PH), EC 3.2.1.93
   H2O + Alpha,alpha'-Trehalose 6-phosphate → D-Glucose 6-phosphate + D-Glucose  (cytosol)
   Genes: ST2767721687

36. Xylose isomerase (XYLI2), EC 5.3.1.5
   D-Glucose ⇌ D-Fructose  (cytosol)
   Genes: ST2767720957

37. Hexokinase (D-fructose:ATP) (HEX7), EC 2.7.1.4
   ATP + D-Fructose → ADP + D-Fructose 6-phosphate + H+  (cytosol)
   Genes: G_ST2767713452 or ST2767721183 or ST2767721866

38. D-fructose 6-phosphate phosphatase (F6PP)
   D-Fructose 6-phosphate + H2O → D-Fructose + Phosphate  (cytosol)
   Genes: ST2767717352

39. Mannose-6-phosphate isomerase (MAN6PI), EC 5.3.1.8
   D-Mannose 6-phosphate ⇌ D-Fructose 6-phosphate  (cytosol)
   Genes: ST2767718451

40. Mannitol-1-phosphate 5-dehydrogenase (M1PD), EC 1.1.1.17
   D-Mannitol 1-phosphate + NAD+ ⇌ D-Fructose 6-phosphate + H+ + NADH  (cytosol)

41. Trehalose-phosphatase (TRE6PP), EC 3.1.3.12
   H2O + Alpha,alpha'-Trehalose 6-phosphate → Phosphate + Trehalose  (cytosol)
   Genes: G_ST2767717938 or (G_ST2767713248 and ST2767717938)

42. Maltose trehalose isomerase (MTI), EC 5.4.99.16
   Trehalose ⇌ Maltose  (cytosol)
   Genes: G_ST2767715897 or ST2767721263

43. Amylomaltase (maltotriose) (AMALT1), EC 2.4.1.25
   Maltose + Maltotriose → D-Glucose + Maltotetraose  (cytosol)
   Genes: ST2767718898

44. Amylomaltase (maltotetraose) (AMALT2), EC 2.4.1.25
   Maltose + Maltotetraose → D-Glucose + Maltopentaose  (cytosol)
   Genes: ST2767718898

45. Amylomaltase (maltopentaose) (AMALT3), EC 2.4.1.25
   Maltose + Maltopentaose → D-Glucose + Maltohexaose  (cytosol)
   Genes: ST2767718898

46. Amylomaltase (maltohexaose) (AMALT4), EC 2.4.1.25
   Maltose + Maltohexaose → D-Glucose + Maltoheptaose  (cytosol)
   Genes: ST2767718898

47. Maltodextrin glucosidase (maltoheptaose) (MLTG5), EC 3.2.1.20
   H2O + Maltoheptaose → D-Glucose + Maltohexaose  (cytosol)
   Genes: ST2767715598

48. Maltodextrin glucosidase (maltohexaose) (MLTG4), EC 3.2.1.20
   H2O + Maltohexaose → D-Glucose + Maltopentaose  (cytosol)
   Genes: ST2767715598

49. Maltodextrin glucosidase (maltopentaose) (MLTG3), EC 3.2.1.74
   H2O + Maltopentaose → D-Glucose + Maltotetraose  (cytosol)
   Genes: ST2767715598

50. Maltodextrin glucosidase (maltotetraose) (MLTG2)
   H2O + Maltotetraose → D-Glucose + Maltotriose  (cytosol)
   Genes: ST2767715598

51. Maltodextrin glucosidase (maltotriose) (MLTG1), EC 3.2.1.20
   H2O + Maltotriose → D-Glucose + Maltose  (cytosol)
   Genes: ST2767715598

52. N-acetylmuramate 6-phosphate hydrolase (ACM6PH), EC 4.2.1.126
   N-acetylmuramate 6-phosphate + H2O → N-Acetyl-D-glucosamine 6-phosphate + D-Lactate  (cytosol)
   Genes: ST2767717958

53. N-acetylglucosamine-6-phosphate deacetylase (AGDC), EC 3.5.1.25
   N-Acetyl-D-glucosamine 6-phosphate + H2O → Acetate + D-Glucosamine 6-phosphate  (cytosol)
   Genes: ST2767717934

54. Glucosamine-6-phosphate deaminase (G6PDA), EC 3.5.99.6
   D-Glucosamine 6-phosphate + H2O → D-Fructose 6-phosphate + Ammonium  (cytosol)
   Genes: G_ST2767716091 or ST2767721178

55. N-acetylmannosamine 6-phosphate epimerase (AMANAPEr), EC 5.1.3.9
   N-Acetyl-D-mannosamine 6-phosphate ⇌ N-Acetyl-D-glucosamine 6-phosphate  (cytosol)

56. N-Acetylneuraminate lyase (ACNML), EC 4.1.3.3
   N-Acetylneuraminate → N-Acetyl-D-mannosamine + Pyruvate  (cytosol)
   Genes: ST2767719074

57. N-acetyl-D-mannosamine kinase (AMANK), EC 2.7.1.60
   N-Acetyl-D-mannosamine + ATP → N-Acetyl-D-mannosamine 6-phosphate + ADP + H+  (cytosol)

58. Alcohol dehydrogenase (glycerol) (ALCD19), EC 1.1.1.72
   D-Glyceraldehyde + H+ + NADH ⇌ Glycerol + NAD+  (cytosol)
   Genes: G_ST2767714093 or ST2767718046 or ST2767720107

59. Glycerol dehydrogenase (GLYCDx), EC 1.1.1.6
   Glycerol + NAD+ → Dihydroxyacetone + H+ + NADH  (cytosol)

60. Dihydroxyacetone phosphotransferase (DHAPT), EC 2.7.1.121
   Dihydroxyacetone + Phosphoenolpyruvate → Dihydroxyacetone phosphate + Pyruvate  (cytosol)
   Genes: (G_ST2767721288 and ST2767721289) or (G_ST2767720618 and ST2767721288 and ST2767721289) or (G_ST2767721287 and ST2767721288 and ST2767721289) or (G_ST2767720618 and ST2767721287 and ST2767721288 and ST2767721289)

61. Glycerol kinase (GLYK), EC 2.7.1.30
   ATP + Glycerol → ADP + Glycerol 3-phosphate + H+  (cytosol)
   Genes: G_ST2767713577 or ST2767720606

62. Glycerol-3-phosphatase (G3PT), EC 3.1.3.21
   Glycerol 3-phosphate + H2O → Glycerol + Phosphate  (cytosol)
   Genes: G_ST2767717352 or ST2767720406

63. Alcohol dehydrogenase (butanol) (ALCD4), EC 1.1.1, 1.1.1.-
   NAD+ + Butanol ⇌ Butanal + H+ + NADH  (cytosol)
   Genes: G_ST2767713880 or ST2767714093

64. Aldehyde dehydrogenase (butanal, NAD) (ALDD4)
   Butanal + H2O + NAD+ → Butyrate (n-C4:0) + 2 H+ + NADH  (cytosol)
   Genes: G_ST2767716427 or ST2767717004

65. Acetyl-CoA:butyrate-CoA transferase (BUTCT), EC 2.8.3.8
   Acetyl-CoA + Butyrate (n-C4:0) → Acetate + Butanoyl-CoA  (cytosol)
   Genes: G_ST2767719697 or ST2767720932

66. Aldehyde dehydrogenase (phenylacetaldehyde, NAD) (ALDD19xr), EC 1.2.1.5
   H2O + NAD+ + Phenylacetaldehyde ⇌ 2 H+ + NADH + Phenylacetic acid  (cytosol)
   Genes: ST2767720242

67. Phenylacetate-CoA ligase (PACCOAL), EC 6.2.1.30
   ATP + CoA + Phenylacetic acid → AMP + Phenylacetyl-CoA + Diphosphate  (cytosol)
   Genes: ST2767713833

68. Ring 1,2-phenylacetyl-CoA epoxidase (NADPH) (PACCOAE)
   H+ + NADPH + O2 + Phenylacetyl-CoA → H2O + NADP+ + Ring 1,2-epoxyphenylacetyl-CoA  (cytosol)
   Genes: (G_ST2767713840 and ST2767713841 and ST2767713842 and ST2767713843) or (G_ST2767713839 and ST2767713840 and ST2767713841 and ST2767713842 and ST2767713843)

69. Ring 1,2-epoxyphenylacetyl-CoA isomerase (oxepin-CoA forming) (REPHACCOAI)
   Ring 1,2-epoxyphenylacetyl-CoA ⇌ 2-oxepin-2(3H)-ylideneacetyl-CoA  (cytosol)
   Genes: G_ST2767716196 or ST2767718052

70. Oxepin-CoA hydrolase/ 3-oxo-5,6-dehydrosuberyl-CoA semialdehyde dehydrogenase (NADP+) (OXCOAHDH)
   2-oxepin-2(3H)-ylideneacetyl-CoA + 2 H2O + NADP+ → 3-oxo-5,6-dehydrosuberyl-CoA + 2 H+ + NADPH  (cytosol)
   Genes: G_ST2767714327 or ST2767714689

71. 3-oxo-5,6-dehydrosuberyl-CoA thiolase (OXDHCOAT), EC 2.3.1.223
   3-oxo-5,6-dehydrosuberyl-CoA + CoA → 2,3-dehydroadipyl-CoA + Acetyl-CoA  (cytosol)
   Genes: (G_ST2767713836 and ST2767716196) or (G_ST2767713836 and ST2767718052)

72. 2,3-dehydroadipyl-CoA hydratase (DHACOAH), EC 4.2.1.17
   2,3-dehydroadipyl-CoA + H2O ⇌ (3S)-3-Hydroxyadipyl-CoA  (cytosol)
   Genes: G_ST2767713837 or ST2767715314

73. 3-hydroxyadipyl-CoA dehydrogenase (NAD+) (HADPCOADH3), EC 1.1.1.35
   (3S)-3-Hydroxyadipyl-CoA + NAD+ ⇌ H+ + NADH + 3-Oxoadipyl-CoA  (cytosol)
   Genes: ST2767714141

74. Acetyl-CoA:acetoacetyl-CoA transferase (ACACCT), EC 2.8.3.8
   Acetoacetate + Acetyl-CoA → Acetoacetyl-CoA + Acetate  (cytosol)
   Genes: ST2767719697

75. Acetyl-CoA:hexanoate-CoA transferase (HXCT), EC 2.8.3.8
   Acetyl-CoA + Hexanoate (n-C6:0) → Acetate + Hexanoyl-CoA (n-C6:0CoA)  (cytosol)
   Genes: G_ST2767719697 or ST2767720932

76. Aldehyde dehydrogenase (propanal, NADP) (ALDD3y)
   H2O + NADP+ + Propanal → 2 H+ + NADPH + Propionate (n-C3:0)  (cytosol)
   Genes: ST2767720950

77. Allantoate amidohydrolase (ALLTAMH), EC 3.5.3.9
   Allantoate + 2 H+ + 2 H2O → CO2 + 2 Ammonium + (-)-Ureidoglycolate  (cytosol)
   Genes: ST2767718393

78. L-arabinose isomerase (ARAI), EC 5.3.1.4
   L-Arabinose ⇌ L-Ribulose  (cytosol)

79. L-ribulokinase (L-ribulose) (RBK_L1), EC 2.7.1.16
   ATP + L-Ribulose → ADP + H+ + L-Ribulose 5-phosphate  (cytosol)
   Genes: ST2767713916

80. L-ribulose-phosphate 4-epimerase (RBP4E), EC 5.1.3.4
   L-Ribulose 5-phosphate ⇌ D-Xylulose 5-phosphate  (cytosol)
   Genes: ST2767716583

81. Arginine deiminase (ARGDr), EC 3.5.3.6
   L-Arginine + H2O → L-Citrulline + Ammonium  (cytosol)
   Genes: G_ST2767713225 or ST2767720795

82. L-ascorbate 6-phosphate lactonase (ASCBPL), EC 3.1.1.-
   L-ascorbate-6-phosphate + H2O → 3-keto-L-gulonate-6-phosphate + H+  (cytosol)
   Genes: G_ST2767714164 or ST2767714645

83. 3-keto-L-gulonate 6-phosphate decarboxylase (KG6PDC), EC 4.1.1.85
   3-keto-L-gulonate-6-phosphate + H+ → CO2 + L-Xylulose 5-phosphate  (cytosol)

84. L-xylulose 5-phosphate 3-epimerase (X5PL3E), EC 5.1.3.22
   L-Xylulose 5-phosphate → L-Ribulose 5-phosphate  (cytosol)
   Genes: ST2767714564

85. 6-phospho-beta-glucosidase (BGLA1)
   H2O + 6pgg c → D-Glucose 6-phosphate + D-Glucose  (cytosol)
   Genes: ST2767718876

86. 3,5-cyclic-nucleotide phosphodiesterase (CDGUNPD)
   H2O + Cyclic diguanosine monophosphate → H+ + 5-Phosphoguanylyl(3->5)guanosine  (cytosol)
   Genes: G_ST2767713983 or ST2767716110 or ST2767716111 or ST2767716504 or ST2767717399 or ST2767717444 or ST2767717603

87. Cytidine hydrolase (CYTDH), EC 3.2.2.8
   Cytidine + H2O → Cytosine + D-Ribose  (cytosol)
   Genes: ST2767718857

88. Ribokinase (RBK), EC 2.7.1.15
   ATP + D-Ribose → ADP + H+ + Alpha-D-Ribose 5-phosphate  (cytosol)
   Genes: G_ST2767718780 or ST2767719051 or ST2767719673

89. Ribose 5-phosphate phosphatase (R5PP)
   H2O + Alpha-D-Ribose 5-phosphate → Phosphate + D-Ribose  (cytosol)
   Genes: ST2767717352

90. 2-dehydro-3-deoxygluconokinase (DDGLK), EC 2.7.1.45
   2-Dehydro-3-deoxy-D-gluconate + ATP → 2-Dehydro-3-deoxy-D-gluconate 6-phosphate + ADP + H+  (cytosol)
   Genes: ST2767716314

91. Deoxyribokinase (DRBK), EC 2.7.1.15
   ATP + Deoxyribose → 2-Deoxy-D-ribose 5-phosphate + ADP + H+  (cytosol)
   Genes: ST2767719673

92. Deoxyribose-phosphate aldolase (DRPA), EC 4.1.2.4
   2-Deoxy-D-ribose 5-phosphate → Acetaldehyde + Glyceraldehyde 3-phosphate  (cytosol)
   Genes: ST2767716426

93. Phosphopentomutase 2 (deoxyribose) (PPM2), EC 5.4.2.7
   2-Deoxy-D-ribose 1-phosphate ⇌ 2-Deoxy-D-ribose 5-phosphate  (cytosol)

94. D(-)-tartrate dehydratase (DTARTD), EC 4.2.1.81
   D-tartrate → H2O + Oxaloacetate  (cytosol)
   Genes: G_ST2767716263 or ST2767720843

95. Beta-fructofuranosidase (FFSD), EC 3.2.1.26
   H2O + Sucrose 6-phosphate → D-Fructose + D-Glucose 6-phosphate  (cytosol)
   Genes: G_ST2767712876 or ST2767712889 or ST2767714923

96. Formyl-CoA Transferase (FORCT), EC 2.8.3.16
   Formyl-CoA + Oxalate ⇌ Formate + Oxalyl-CoA  (cytosol)
   Genes: ST2767714555

97. Fructose-1-phosphate kinase (FRUK), EC 2.7.1.56
   ATP + D-Fructose 1-phosphate → ADP + D-Fructose 1,6-bisphosphate + H+  (cytosol)
   Genes: G_ST2767717933 or ST2767718240

98. Galactonate dehydratase (GALCTND), EC 4.2.1.6
   D-Galactonate → 2-Dehydro-3-deoxy-D-galactonate + H2O  (cytosol)
   Genes: ST2767722187

99. 2-dehydro-3-deoxygalactonokinase (DDGALK), EC 2.7.1.58
   2-Dehydro-3-deoxy-D-galactonate + ATP → 2-Dehydro-3-deoxy-D-galactonate 6-phosphate + ADP + H+  (cytosol)

100. A-galactosidase (melibiose) (GALS3), EC 3.2.1.22
   H2O + Melibiose → D-Galactose + D-Glucose  (cytosol)
   Genes: G_ST2767714174 or ST2767715598

101. Galactokinase (GALKr), EC 2.7.1.6
   ATP + D-Galactose ⇌ ADP + Alpha-D-Galactose 1-phosphate + H+  (cytosol)
   Genes: ST2767718304

102. Glucarate dehydratase (GLCRD), EC 4.2.1.40
   D-Glucarate → 5-Dehydro-4-deoxy-D-glucarate + H2O  (cytosol)
   Genes: G_ST2767713589 or ST2767721912

103. 5-dehydro-4-deoxyglucarate aldolase (GLCRAL), EC 4.1.2.20
   5-Dehydro-4-deoxy-D-glucarate → 2-Hydroxy-3-oxopropanoate + Pyruvate  (cytosol)

104. Hydroxypyruvate isomerase (HPYRI), EC 5.3.1.22
   Hydroxypyruvate ⇌ 2-Hydroxy-3-oxopropanoate  (cytosol)
   Genes: ST2767714877

105. Tartronate semialdehyde reductase (TRSARr), EC 1.1.1.60
   2-Hydroxy-3-oxopropanoate + H+ + NADH ⇌ (R)-Glycerate + NAD+  (cytosol)
   Genes: G_ST2767712671 or ST2767714878

106. Galactitol-1-phosphate dehydrogenase (GLTPD), EC 1.1.1.251, 1.1.1.
   Galactitol 1-phosphate + NAD+ ⇌ H+ + NADH + D-Tagatose 6-phosphate  (cytosol)
   Genes: G_ST2767713229 or ST2767719857

107. Phosphofructokinase (PFK_2), EC 2.7.1.56
   ATP + D-Tagatose 6-phosphate → ADP + H+ + D-Tagatose 1,6-biphosphate  (cytosol)
   Genes: G_ST2767712670 or ST2767717933

108. Hydroxypyruvate reductase (NADH) (HPYRRx), EC 1.1.1.81
   H+ + Hydroxypyruvate + NADH → (R)-Glycerate + NAD+  (cytosol)
   Genes: G_ST2767713683 or ST2767722224

109. L-idonate 5-dehydrogenase (IDOND), EC 1.1.1.366
   5-Dehydro-D-gluconate + H+ + NADH ⇌ L-Idonate + NAD+  (cytosol)
   Genes: ST2767720136

110. L-indonate 5-dehydrogenase (NADP) (IDOND2), EC 1.1.1.264
   5-Dehydro-D-gluconate + H+ + NADPH → L-Idonate + NADP+  (cytosol)
   Genes: ST2767720136

111. Ketoinositol reductase (INOSR)
   Myo-Inositol + NADP+ ⇌ H+ + NADPH + 2-Inosose  (cytosol)
   Genes: G_ST2767719399 or ST2767720674

112. B-galactosidase (LACZ), EC 3.2.1.23
   H2O + Lactose → D-Galactose + D-Glucose  (cytosol)
   Genes: G_ST2767712675 or ST2767713361 or ST2767715140

113. B-galactosidase (LACZpp), EC 3.2.1.23
   H2O + Lactose → D-Galactose + D-Glucose  (periplasm)
   Genes: ST2767712675

114. Malate decarboxylating oxidoreductase (decarboxylating) (MALDDH), EC 1.1.1.83
   D-Malate + NAD+ → CO2 + NADH + Pyruvate  (cytosol)

115. 2-Oxobutanoate formate lyase (OBTFL), EC 2.3.1.54
   2-Oxobutanoate + CoA → Formate + Propanoyl-CoA  (cytosol)
   Genes: G_ST2767713221 or ST2767713222 or (G_ST2767713221 and ST2767713222)

116. Phosphoglycolate phosphatase (PGLYCP), EC 3.1.3.18
   2-Phosphoglycolate + H2O → Glycolate + Phosphate  (cytosol)
   Genes: G_ST2767720529 or ST2767721090 or ST2767723071

117. Glycolate oxidase (GLYCTO2)
   Glycolate + Ubiquinone-8 → Glyoxylate + Ubiquinol-8  (cytosol)
   Genes: G_ST2767718573 or ST2767720011

118. Glycolate oxidase (GLYCTO3)
   Glycolate + Menaquinone 8 → Glyoxylate + Menaquinol 8  (cytosol)
   Genes: G_ST2767714984 or ST2767718573 or ST2767720011

119. Glycolate oxidase (GLYCTO4)
   2-Demethylmenaquinone 8 + Glycolate → 2-Demethylmenaquinol 8 + Glyoxylate  (cytosol)
   Genes: G_ST2767718573 or ST2767720011

120. Phosphomannomutase (PMANM), EC 5.4.2.8
   D-Mannose 1-phosphate ⇌ D-Mannose 6-phosphate  (cytosol)
   Genes: G_ST2767716412 or ST2767716648 or ST2767718448 or ST2767720624

121. Mannose 6-phosphate phosphatase (MN6PP)
   H2O + D-Mannose 6-phosphate → D-Mannose + Phosphate  (cytosol)
   Genes: G_ST2767717352 or ST2767719999

122. Hexokinase (D-mannose:ATP) (HEX4), EC 2.7.1.7
   ATP + D-Mannose → ADP + H+ + D-Mannose 6-phosphate  (cytosol)
   Genes: ST2767721183

123. Phenylpropanoate Dioxygenase (PPPNDO), EC 1.14.12.19
   H+ + NADH + O2 + Phenylpropanoate → Cis-3-(3-carboxyethyl)-3,5-cyclohexadiene-1,2-diol + NAD+  (cytosol)
   Genes: (G_ST2767720315 and ST2767720317 and ST2767720598) or (G_ST2767720317 and ST2767720318 and ST2767720598) or (G_ST2767720315 and ST2767720317 and ST2767720318 and ST2767720598)

124. 2,3-dihydroxyphenylpropionate dehydrogenase (DHPPD), EC 1.3.1.87
   Cis-3-(3-carboxyethyl)-3,5-cyclohexadiene-1,2-diol + NAD+ → 3-(2,3-Dihydroxyphenyl)propanoate + H+ + NADH  (cytosol)
   Genes: ST2767720320

125. L-rhamnose isomerase (RMI), EC 5.3.1.14
   L-Rhamnose ⇌ L-Rhamnulose  (cytosol)
   Genes: ST2767713771

126. Rhamnulokinase (RMK), EC 2.7.1.5
   ATP + L-Rhamnulose → ADP + H+ + L-Rhamnulose 1-phosphate  (cytosol)
   Genes: ST2767713773

127. Sucrose hydrolyzing enzyme (SUCR), EC 3.2.1.48
   H2O + Sucrose → D-Fructose + D-Glucose  (cytosol)
   Genes: G_ST2767712889 or ST2767714923

128. Taurine dioxygenase (TAUDO), EC 1.14.11.17
   2-Oxoglutarate + O2 + Taurine → Aminoacetaldehyde + CO2 + H+ + Sulfite + Succinate  (cytosol)
   Genes: ST2767718931

129. UDPglucose 4-epimerase (UDPG4E), EC 5.1.3.2
   UDPglucose ⇌ UDPgalactose  (cytosol)
   Genes: G_ST2767716160 or ST2767716920 or ST2767717340 or ST2767718303 or ST2767718492 or ST2767721628

130. Uridine hydrolase (URIH), EC 3.2.2.3
   H2O + Uridine → D-Ribose + Uracil  (cytosol)
   Genes: ST2767718857

131. Xylose isomerase (XYLI1), EC 5.3.1.5
   D-Xylose ⇌ D-Xylulose  (cytosol)
   Genes: ST2767720957

132. Xylulokinase (XYLK), EC 2.7.1.17
   ATP + D-Xylulose → ADP + H+ + D-Xylulose 5-phosphate  (cytosol)
   Genes: ST2767720956

133. L-fucose isomerase (FCI), EC 5.3.1.3
   L-Fucose ⇌ L-fuculose  (cytosol)

134. L-fuculokinase (FCLK), EC 2.7.1.51
   ATP + L-fuculose → ADP + L-Fuculose 1-phosphate + H+  (cytosol)

135. D Tagatose 1 phosphate kinase (TAG1PK)
   ATP + D-Tagatose-1-phosphate → ADP + H+ + D-Tagatose 1,6-biphosphate  (cytosol)